One subsystem of Model Exported from COBRA Toolbox (emilpaulitz/PCM), a genome-scale metabolic model of an organism or community that the file does not name: 25 reactions and 3 genes.

1. monogalactosyldiacylglycerol synthase, EC 2.4.1.46
   UDP-alpha-D-galactose [chloroplast] + [GL0201] DG(16:0/16:0) [chloroplastMembrane] -> Uridine diphosphate [chloroplast] + H+, proton [chloroplast] + [GL0501] MGDG(16:0/16:0) [chloroplastMembrane]
   Evidence: PMID 11553816
   KEGG R02691

2. palmitoyl-(glycerolipid) 7-desaturase, EC 1.14.19.42
   O2, oxygen [chloroplast] + 2 H+, proton [chloroplast] + 2 Reduced ferredoxin [chloroplast] + [GL0501] MGDG(18:1(9Z)/16:0), prokaryotic [chloroplastMembrane] -> 2 H2O, water [chloroplast] + 2 Oxidized ferredoxin [chloroplast] + [GL0501] MGDG(18:1(9Z)/16:1(7Z)), prokaryotic [chloroplastMembrane]
   Evidence: PMID 15579662

3. omega-6 fatty acid desaturase, chloroplastic, EC 1.14.19.23
   O2, oxygen [chloroplast] + 2 H+, proton [chloroplast] + 2 Reduced ferredoxin [chloroplast] + [GL0501] MGDG(18:1(9Z)/16:1(7Z)), prokaryotic [chloroplastMembrane] -> 2 H2O, water [chloroplast] + 2 Oxidized ferredoxin [chloroplast] + [GL0501] MGDG(18:2(9Z,12Z)/16:1(7Z)), prokaryotic [chloroplastMembrane]
   Genes: AXG93_2278s1000 or AXG93_4492s1380

4. omega-6 fatty acid desaturase, chloroplastic, EC 1.14.19.23
   O2, oxygen [chloroplast] + 2 H+, proton [chloroplast] + 2 Reduced ferredoxin [chloroplast] + [GL0501] MGDG(18:2(9Z,12Z)/16:1(7Z)), prokaryotic [chloroplastMembrane] -> 2 H2O, water [chloroplast] + 2 Oxidized ferredoxin [chloroplast] + [GL0501] MGDG(18:2(9Z,12Z)/16:2(7Z,10Z)), prokaryotic [chloroplastMembrane]
   Genes: AXG93_2278s1000 or AXG93_4492s1380

5. sn-2 acyl-lipid omega-3 desaturase, chloroplastic, EC 1.14.19.35
   O2, oxygen [chloroplast] + 2 H+, proton [chloroplast] + 2 Reduced ferredoxin [chloroplast] + [GL0501] MGDG(18:2(9Z,12Z)/16:2(7Z,10Z)), prokaryotic [chloroplastMembrane] -> 2 H2O, water [chloroplast] + 2 Oxidized ferredoxin [chloroplast] + [GL0501] MGDG(18:2(9Z,12Z)/16:3(7Z,10Z,13Z)), prokaryotic [chloroplastMembrane]
   Genes: AXG93_509s1430
   Evidence: PMID 15545277

6. sn-2 acyl-lipid omega-3 desaturase, chloroplastic, EC 1.14.19.35
   O2, oxygen [chloroplast] + 2 H+, proton [chloroplast] + 2 Reduced ferredoxin [chloroplast] + [GL0501] MGDG(18:2(9Z,12Z)/16:3(7Z,10Z,13Z)), prokaryotic [chloroplastMembrane] -> 2 H2O, water [chloroplast] + 2 Oxidized ferredoxin [chloroplast] + [GL0501] MGDG(18:3(9Z,12Z,15Z)/16:3(7Z,10Z,13Z)), prokaryotic [chloroplastMembrane]
   Genes: AXG93_509s1430
   Evidence: PMID 15545277

7. sn-2 acyl-lipid omega-3 desaturase, chloroplastic, EC 1.14.19.35
   O2, oxygen [chloroplast] + 2 H+, proton [chloroplast] + 2 Reduced ferredoxin [chloroplast] + [GL0501] MGDG(18:2(9Z,12Z)/16:2(7Z,10Z)), prokaryotic [chloroplastMembrane] -> 2 H2O, water [chloroplast] + 2 Oxidized ferredoxin [chloroplast] + [GL0501] MGDG(18:3(9Z,12Z,15Z)/16:2(7Z,10Z)), prokaryotic [chloroplastMembrane]
   Genes: AXG93_509s1430
   Evidence: PMID 15545277

8. sn-2 acyl-lipid omega-3 desaturase, chloroplastic, EC 1.14.19.35
   O2, oxygen [chloroplast] + 2 H+, proton [chloroplast] + 2 Reduced ferredoxin [chloroplast] + [GL0501] MGDG(18:3(9Z,12Z,15Z)/16:2(7Z,10Z)), prokaryotic [chloroplastMembrane] -> 2 H2O, water [chloroplast] + 2 Oxidized ferredoxin [chloroplast] + [GL0501] MGDG(18:3(9Z,12Z,15Z)/16:3(7Z,10Z,13Z)), prokaryotic [chloroplastMembrane]
   Genes: AXG93_509s1430
   Evidence: PMID 15545277

9. omega-6 fatty acid desaturase, chloroplastic, EC 1.14.19.23
   O2, oxygen [chloroplast] + 2 H+, proton [chloroplast] + 2 Reduced ferredoxin [chloroplast] + [GL0501] MGDG(18:1(9Z)/16:1(7Z)), prokaryotic [chloroplastMembrane] -> 2 H2O, water [chloroplast] + 2 Oxidized ferredoxin [chloroplast] + [GL0501] MGDG(18:1(9Z)/16:2(7Z,10Z)), prokaryotic [chloroplastMembrane]
   Genes: AXG93_2278s1000 or AXG93_4492s1380

10. omega-6 fatty acid desaturase, chloroplastic, EC 1.14.19.23
   O2, oxygen [chloroplast] + 2 H+, proton [chloroplast] + 2 Reduced ferredoxin [chloroplast] + [GL0501] MGDG(18:1(9Z)/16:2(7Z,10Z)), prokaryotic [chloroplastMembrane] -> 2 H2O, water [chloroplast] + 2 Oxidized ferredoxin [chloroplast] + [GL0501] MGDG(18:2(9Z,12Z)/16:2(7Z,10Z)), prokaryotic [chloroplastMembrane]
   Genes: AXG93_2278s1000 or AXG93_4492s1380

11. omega-6 fatty acid desaturase, chloroplastic, EC 1.14.19.23
   O2, oxygen [chloroplast] + 2 H+, proton [chloroplast] + 2 Reduced ferredoxin [chloroplast] + [GL0501] MGDG(16:1(7Z)/16:1(7Z)) [chloroplastMembrane] -> 2 H2O, water [chloroplast] + 2 Oxidized ferredoxin [chloroplast] + [GL0501] MGDG(16:1(7Z)/16:2(7Z,10Z)) [chloroplastMembrane]
   Genes: AXG93_2278s1000 or AXG93_4492s1380

12. omega-6 fatty acid desaturase, chloroplastic, EC 1.14.19.23
   O2, oxygen [chloroplast] + 2 H+, proton [chloroplast] + 2 Reduced ferredoxin [chloroplast] + [GL0501] MGDG(16:1(7Z)/16:2(7Z,10Z)) [chloroplastMembrane] -> 2 H2O, water [chloroplast] + 2 Oxidized ferredoxin [chloroplast] + [GL0501] MGDG(16:2(7Z,10Z)/16:2(7Z,10Z)) [chloroplastMembrane]
   Genes: AXG93_2278s1000 or AXG93_4492s1380

13. sn-2 acyl-lipid omega-3 desaturase, chloroplastic, EC 1.14.19.35
   O2, oxygen [chloroplast] + 2 H+, proton [chloroplast] + 2 Reduced ferredoxin [chloroplast] + [GL0501] MGDG(16:2(7Z,10Z)/16:2(7Z,10Z)) [chloroplastMembrane] -> 2 H2O, water [chloroplast] + 2 Oxidized ferredoxin [chloroplast] + [GL0501] MGDG(16:2(7Z,10Z)/16:3(7Z,10Z,13Z)) [chloroplastMembrane]
   Genes: AXG93_509s1430
   Evidence: PMID 15545277

14. omega-6 fatty acid desaturase, chloroplastic, EC 1.14.19.23
   O2, oxygen [chloroplast] + 2 H+, proton [chloroplast] + 2 Reduced ferredoxin [chloroplast] + [GL0501] MGDG(16:0/16:1(7Z)) [chloroplastMembrane] -> 2 H2O, water [chloroplast] + 2 Oxidized ferredoxin [chloroplast] + [GL0501] MGDG(16:0/16:2(7Z,10Z)) [chloroplastMembrane]
   Genes: AXG93_2278s1000 or AXG93_4492s1380

15. sn-2 acyl-lipid omega-3 desaturase, chloroplastic, EC 1.14.19.35
   O2, oxygen [chloroplast] + 2 H+, proton [chloroplast] + 2 Reduced ferredoxin [chloroplast] + [GL0501] MGDG(16:0/16:2(7Z,10Z)) [chloroplastMembrane] -> 2 H2O, water [chloroplast] + 2 Oxidized ferredoxin [chloroplast] + [GL0501] MGDG(16:0/16:3(7Z,10Z,13Z)) [chloroplastMembrane]
   Genes: AXG93_509s1430
   Evidence: PMID 15545277

16. omega-6 fatty acid desaturase, chloroplastic, EC 1.14.19.23
   O2, oxygen [chloroplast] + 2 H+, proton [chloroplast] + 2 Reduced ferredoxin [chloroplast] + [GL0501] DGDG(18:1(9Z)/16:0), prokaryotic [chloroplastMembrane] -> 2 H2O, water [chloroplast] + 2 Oxidized ferredoxin [chloroplast] + [GL0501] DGDG(18:2(9Z,12Z)/16:0), prokaryotic [chloroplastMembrane]
   Genes: AXG93_2278s1000 or AXG93_4492s1380

17. sn-2 acyl-lipid omega-3 desaturase, chloroplastic, EC 1.14.19.35
   O2, oxygen [chloroplast] + 2 H+, proton [chloroplast] + 2 Reduced ferredoxin [chloroplast] + [GL0501] DGDG(18:2(9Z,12Z)/16:0), prokaryotic [chloroplastMembrane] -> 2 H2O, water [chloroplast] + 2 Oxidized ferredoxin [chloroplast] + [GL0501] DGDG(18:3(9Z,12Z,15Z)/16:0), prokaryotic [chloroplastMembrane]
   Genes: AXG93_509s1430
   Evidence: PMID 15545277

18. omega-6 fatty acid desaturase, chloroplastic, EC 1.14.19.23
   O2, oxygen [chloroplast] + 2 H+, proton [chloroplast] + 2 Reduced ferredoxin [chloroplast] + [GL0501] DGDG(18:1(9Z)/16:2(7Z,10Z)), prokaryotic [chloroplastMembrane] -> 2 H2O, water [chloroplast] + 2 Oxidized ferredoxin [chloroplast] + [GL0501] DGDG(18:2(9Z,12Z)/16:2(7Z,10Z)), prokaryotic [chloroplastMembrane]
   Genes: AXG93_2278s1000 or AXG93_4492s1380

19. sn-2 acyl-lipid omega-3 desaturase, chloroplastic, EC 1.14.19.35
   O2, oxygen [chloroplast] + 2 H+, proton [chloroplast] + 2 Reduced ferredoxin [chloroplast] + [GL0501] DGDG(18:2(9Z,12Z)/16:2(7Z,10Z)), prokaryotic [chloroplastMembrane] -> 2 H2O, water [chloroplast] + 2 Oxidized ferredoxin [chloroplast] + [GL0501] DGDG(18:3(9Z,12Z,15Z)/16:2(7Z,10Z)), prokaryotic [chloroplastMembrane]
   Genes: AXG93_509s1430
   Evidence: PMID 15545277

20. omega-6 fatty acid desaturase, chloroplastic, EC 1.14.19.23
   O2, oxygen [chloroplast] + 2 H+, proton [chloroplast] + 2 Reduced ferredoxin [chloroplast] + [GL0501] DGDG(16:1(7Z)/16:1(7Z)) [chloroplastMembrane] -> 2 H2O, water [chloroplast] + 2 Oxidized ferredoxin [chloroplast] + [GL0501] DGDG(16:1(7Z)_16:2(7Z,10Z)) [chloroplastMembrane]
   Genes: AXG93_2278s1000 or AXG93_4492s1380

21. omega-6 fatty acid desaturase, chloroplastic, EC 1.14.19.23
   O2, oxygen [chloroplast] + 2 H+, proton [chloroplast] + 2 Reduced ferredoxin [chloroplast] + [GL0501] DGDG(16:1(7Z)_16:2(7Z,10Z)) [chloroplastMembrane] -> 2 H2O, water [chloroplast] + 2 Oxidized ferredoxin [chloroplast] + [GL0501] DGDG(16:2(7Z,10Z)/16:2(7Z,10Z)) [chloroplastMembrane]
   Genes: AXG93_2278s1000 or AXG93_4492s1380

22. sn-2 acyl-lipid omega-3 desaturase, chloroplastic, EC 1.14.19.35
   O2, oxygen [chloroplast] + 2 H+, proton [chloroplast] + 2 Reduced ferredoxin [chloroplast] + [GL0501] DGDG(16:2(7Z,10Z)/16:2(7Z,10Z)) [chloroplastMembrane] -> 2 H2O, water [chloroplast] + 2 Oxidized ferredoxin [chloroplast] + [GL0501] DGDG(16:2(7Z,10Z)/16:3(7Z,10Z,13Z)) [chloroplastMembrane]
   Genes: AXG93_509s1430
   Evidence: PMID 15545277

23. sn-2 acyl-lipid omega-3 desaturase, chloroplastic, EC 1.14.19.35
   O2, oxygen [chloroplast] + 2 H+, proton [chloroplast] + 2 Reduced ferredoxin [chloroplast] + [GL0501] DGDG(18:2(9Z,12Z)/16:3(7Z,10Z,13Z)), prokaryotic [chloroplastMembrane] -> 2 H2O, water [chloroplast] + 2 Oxidized ferredoxin [chloroplast] + [GL0501] DGDG(18:3(9Z,12Z,15Z)/16:3(7Z,10Z,13Z)), prokaryotic [chloroplastMembrane]
   Genes: AXG93_509s1430
   Evidence: PMID 15545277

24. digalactosyldiacylglycerol synthase, EC 2.4.1.241
   UDP-alpha-D-galactose [chloroplast] + [GL0501] MGDG(16:0/16:0) [chloroplastMembrane] -> Uridine diphosphate [chloroplast] + H+, proton [chloroplast] + [GL0501] DGDG(16:0/16:0) [chloroplastMembrane]
   KEGG R04469

25. monogalactosyldiacylglycerol synthase, EC 2.4.1.46
   UDP-alpha-D-galactose [chloroplast] + [GL0201] DG(18:1(9Z)/16:0), prokaryotic [chloroplastMembrane] -> Uridine diphosphate [chloroplast] + H+, proton [chloroplast] + [GL0501] MGDG(18:1(9Z)/16:0), prokaryotic [chloroplastMembrane]
   Evidence: PMID 11553816
   KEGG R02691

Genes: AXG93_2278s1000, AXG93_4492s1380, AXG93_509s1430

Subsystem: galactolipid synthesis, prokaryotic pathway